NAD metabolism in Enterococcus faecalis T2
Subsystem of AGORA2 Enterococcus faecalis T2, a genome-scale metabolic model of Enterococcus faecalis T2, version 2.01. It holds 14 reactions and 16 genes.

1. NAD Kinase, EC 2.7.1.23
   ATP + NAD+ → ADP + H+ + NADP+  (cytosol)
   Genes: EFBG_RS16275

2. NAD kinase (dTTP), EC 2.7.1.23
   dTTP + NAD+ → dTDP + H+ + NADP+  (cytosol)
   Genes: EFBG_RS16275

3. nicotinamide-nucleotide adenylyltransferase, EC 2.7.7.1, 2.7.7.18
   ATP + H+ + NMN → NAD+ + Diphosphate  (cytosol)
   Genes: EFBG_RS15320

4. NMN phosphatase, EC 3.1.3.2
   ADP + H+ + NMN → ATP + N-Ribosylnicotinamide  (cytosol)
   Genes: EFBG_RS21570

5. Purine-Nucleoside Phosphorylase, EC 2.4.2.-, 2.4.2.1
   phosphate + N-Ribosylnicotinamide ⇌ H+ + Nicotinamide + alpha-D-Ribose 1-phosphate  (cytosol)
   Genes: (EFBG_RS14840 or EFBG_RS14845) or EFBG_RS14840 or (WP_002359338.1 or WP_002356180.1)

6. nicotinamidase, EC 3.5.1.19
   H2O + Nicotinamide → Nicotinate + Ammonium  (cytosol)
   Genes: EFBG_RS12430

7. NAPRTase, EC 2.4.2.11
   H+ + Nicotinate + 5-Phospho-alpha-D-ribose 1-diphosphate → Nicotinate D-ribonucleotide + Diphosphate  (cytosol)
   Genes: EFBG_RS16485 or WP_002356538.1

8. Nicotinate-Nucleotide Adenylyltransferase, EC 2.7.7.1, 2.7.7.18
   ATP + H+ + Nicotinate D-ribonucleotide → Deamino-NAD+ + Diphosphate  (cytosol)
   Genes: 565637.4.1415.peg

9. NAD synthase (nh3), EC 6.3.1.5, 6.3.5.1
   ATP + Deamino-NAD+ + Ammonium → AMP + H+ + NAD+ + Diphosphate  (cytosol)
   Genes: 565637.4.2652.peg

10. NAD Synthase (Glutamine-Hydrolysing), EC 6.3.5.1
   ATP + Deamino-NAD+ + L-glutamine + H2O → AMP + L-glutamate + H+ + NAD+ + Diphosphate  (cytosol)
   Genes: WP_002357271.1

11. Nicotinate-nucleotide dimethylbenzimidazole phosphoribosyltransferase, EC 2.4.2.21
   5,6-Dimethylbenzimidazole + Nicotinate D-ribonucleotide → N1-(5-Phospho-alpha-D-ribosyl)-5,6-dimethylbenzimidazole + H+ + Nicotinate  (cytosol)

12. nucleotide phosphatase, EC 2.4.2.1
   H+ + Nicotinate + alpha-D-Ribose 1-phosphate ⇌ Nicotinate D-ribonucleoside + phosphate  (cytosol)
   Genes: (EFBG_RS14840 or EFBG_RS14845) or (WP_002356180.1 or WP_002359338.1)

13. Nicotinate D-Ribonucleotide Phosphohydrolase, EC 3.1.3.-, 3.1.3.5
   H2O + Nicotinate D-ribonucleotide → Nicotinate D-ribonucleoside + phosphate  (cytosol)
   Genes: WP_002386325.1

14. NADH peroxidase
   Hydrogen peroxide + H+ + NADH → 2 H2O + NAD+  (cytosol)
   Genes: (WP_002357926.1 or EFBG_RS19040) or (WP_002357926.1 or EFBG_RS19040)